Terpenoid backbone biosynthesis in Haemophilus parasuis serovar 5 (strain SH0165)
Subsystem of Path2Models BMID000000140613, a genome-scale metabolic model of Haemophilus parasuis serovar 5 (strain SH0165). It holds 15 reactions and 21 genes.
The model assigns no subsystems; reactions are grouped by the KEGG pathway of their KEGG reaction, so a group may be only a fragment of its pathway. Arrows are two-way because the pipeline did not curate directions.

1. 1-Deoxy-D-xylulose-5-phosphate pyruvate-lyase (carboxylating), EC 2.2.1.7
   H(+) + pyruvate + D-glyceraldehyde 3-phosphate <=> CO(2) + 1-deoxy-D-xylulose 5-phosphate(2-)  (intracellular)
   Genes: HAPS_0107 or MetaCyc_GH24_107_MONOMER

2. 1-Deoxy-D-xylulose-5-phosphate isomeroreductase, EC 1.1.1.267
   H(+) + NADPH + 1-deoxy-D-xylulose 5-phosphate(2-) <=> 2-C-methyl-D-erythritol 4-phosphate(2-) + NADP(+)  (intracellular)
   Genes: HAPS_0729 or MetaCyc_GH24_729_MONOMER

3. CTP: 2-C-Methyl-D-erythritol 4-phosphate cytidylyltransferase, EC 2.7.7.60
   H(+) + diphosphate(3-) + 4-CDP-2-C-methyl-D-erythritol(2-) <=> H(+) + 2-C-methyl-D-erythritol 4-phosphate(2-) + CTP(3-)  (intracellular)
   Genes: HAPS_0715 or MetaCyc_GH24_715_MONOMER

4. dimethyallyl diphosphate:NADP+ oxidoreductase, EC 1.17.1.2
   Dimethylallyl diphosphate + H2O + NADP(+) <=> H(+) + NADPH + 1-hydroxy-2-methyl-2-(E)-butenyl 4-diphosphate  (intracellular)
   Genes: HAPS_1306 or MetaCyc_GH24_1306_MONOMER

5. (E)-4-hydroxy-3-methylbut-2-en-1-yl-diphosphate:oxidized ferredoxin oxidoreductase (hydrating), EC 1.17.7.1
   H(+) + 2-C-methyl-D-erythritol 2,4-cyclic diphosphate(2-) + 2 reduced ferredoxin <=> 2 oxidized ferredoxin + H2O + 1-hydroxy-2-methyl-2-(E)-butenyl 4-diphosphate  (intracellular)
   Genes: HAPS_2120 or MetaCyc_GH24_2120_MONOMER

6. R08210, EC 1.17.1.2
   Dimethylallyl diphosphate + H2O + NAD(+) <=> H(+) + NADH(2-) + 1-hydroxy-2-methyl-2-(E)-butenyl 4-diphosphate  (intracellular)
   Genes: HAPS_1306

7. isopentenyl-diphosphate:NAD(P)+ oxidoreductase, EC 1.17.1.2
   H2O + NADP(+) + Isopentenyl diphosphate <=> H(+) + NADPH + 1-hydroxy-2-methyl-2-(E)-butenyl 4-diphosphate  (intracellular)
   Genes: HAPS_1306 or MetaCyc_GH24_1306_MONOMER

8. isopentenyl-diphosphate:NAD+ oxidoreductase, EC 1.17.1.2
   H2O + NAD(+) + Isopentenyl diphosphate <=> H(+) + NADH(2-) + 1-hydroxy-2-methyl-2-(E)-butenyl 4-diphosphate  (intracellular)
   Genes: HAPS_1306

9. ATP:4-(Cytidine 5'-diphospho)-2-C-methyl-D-erythritol 2-phosphotransferase, EC 2.7.1.148
   H(+) + 4-CDP-2-C-methyl-D-erythritol 2-phosphate + ADP <=> 4-CDP-2-C-methyl-D-erythritol(2-) + ATP  (intracellular)
   Genes: HAPS_2038 or MetaCyc_GH24_2038_MONOMER

10. 2-Phospho-4-(cytidine 5'-diphospho)-2-C-methyl-D-erythritol CMP-lyase (cyclizing), EC 4.6.1.12
   4-CDP-2-C-methyl-D-erythritol 2-phosphate <=> 2-C-methyl-D-erythritol 2,4-cyclic diphosphate(2-) + CMP  (intracellular)
   Genes: HAPS_0714 or MetaCyc_GH24_714_MONOMER

11. Isopentenyl-diphosphate delta3-delta2-isomerase, EC 5.3.3.2
   Dimethylallyl diphosphate <=> Isopentenyl diphosphate  (intracellular)

12. GPPSYN-RXN, EC 2.5.1.1, 2.5.1.10, 2.5.1.29
   Dimethylallyl diphosphate + Isopentenyl diphosphate <=> Geranyl diphosphate + diphosphate(3-)  (intracellular)
   Genes: HAPS_0674

13. Geranyl-diphosphate:isopentenyl-diphosphate geranyltrans-transferase, EC 2.5.1.1, 2.5.1.10, 2.5.1.29
   Geranyl diphosphate + Isopentenyl diphosphate <=> diphosphate(3-) + Farnesyl diphosphate  (intracellular)
   Genes: HAPS_0674 or MetaCyc_GH24_674_MONOMER

14. (2E,6E)-farnesyl-diphosphate:isopentenyl-diphosphate cistransferase (adding 8 isopentenyl units), EC 2.5.1.31
   Farnesyl diphosphate + 8 Isopentenyl diphosphate <=> 8 diphosphate(3-) + Undecaprenyl diphosphate  (intracellular)
   Genes: HAPS_1263 or MetaCyc_GH24_1033_MONOMER or MetaCyc_GH24_1263_MONOMER

15. (2E,6E)-farnesyl-diphosphate:isopentenyl-diphosphate farnesyltranstransferase (adding 5 isopentenyl units), EC 2.5.1.90
   Farnesyl diphosphate + 5 Isopentenyl diphosphate <=> 5 diphosphate(3-) + all-trans-Octaprenyl diphosphate  (intracellular)
   Genes: HAPS_0851 or MetaCyc_GH24_851_MONOMER